Fatty acid synthesis in Salmonella enterica subsp enterica serovar Enteritidis str 561362 1 1
Subsystem of AGORA2 Salmonella enterica subsp enterica serovar Enteritidis str 561362 1 1, a genome-scale metabolic model of Salmonella enterica subsp enterica serovar Enteritidis str 561362 1 1, version 2.01. It holds 127 reactions and 8 genes.

reaction | equation | compartment | EC | gene rule | PMID
10-methyl-trans-undec-2-enoyl-ACPNAD+ oxidoreductase (A-specific) | 10-methyl-trans-undec-2-enoyl-ACP + H+ + NADH -> 10-methyl-undecanoyl-ACP + NAD+ | cytosol | 1.3.1.9 | SEEE6211_RS42020 | -
10-methyl-undecanoyl-ACPmalonyl-[acyl-carrier-protein] C-acyltransferase (decarboxylating) | 10-methyl-undecanoyl-ACP + H+ + Malonyl-[acyl-carrier protein] -> 12-methyl-3-oxo-tridecanoyl-ACP + acyl carrier protein + CO2 | cytosol | 2.3.1.41 | SEEE6211_RS28220 and SEEE6211_RS28200 | -
12-methyl-3-oxo-tridecanoyl-ACPNADP+ oxidoreductase | 12-methyl-3-oxo-tridecanoyl-ACP + H+ + NADPH <-> 12-methyl-3-hydroxy-tridecanoyl-ACP + NADP+ | cytosol | 1.1.1.100 | SEEE6211_RS28210 | -
Fatty-acyl-ACP synthase (n-C14:0ACP), reversed | acyl carrier protein + CO2 + H2O + Myristoyl-ACP (n-C14:0ACP) + 2 NADP+ -> Dodecanoyl-ACP (n-C12:0ACP) + 3 H+ + Malonyl-[acyl-carrier protein] + 2 NADPH | cytosol | - | - | -
3-oxoacyl-[acyl-carrier-protein] synthase (n-C14:0) | Dodecanoyl-ACP (n-C12:0ACP) + H+ + Malonyl-[acyl-carrier protein] -> 3-Oxotetradecanoyl-[acyl-carrier protein] + acyl carrier protein + CO2 | cytosol | 2.3.1.41 | (SEEE6211_RS28200 and SEEE6211_RS28220) or SEEE6211_RS31310 | -
3-oxoacyl-[acyl-carrier-protein] reductase (n-C14:0) | 3-Oxotetradecanoyl-[acyl-carrier protein] + H+ + NADPH <-> (R)-3-Hydroxytetradecanoyl-[acyl-carrier protein] + NADP+ | cytosol | 1.1.1.100 | SEEE6211_RS28210 | -
3-hydroxyacyl-[acyl-carrier-protein] dehydratase (n-C14:0) | (R)-3-Hydroxytetradecanoyl-[acyl-carrier protein] -> H2O + trans-Tetradec-2-enoyl-[acyl-carrier protein] | cytosol | 4.2.1.59 | - | -
enoyl-[acyl-carrier-protein] reductase (NADH) (n-C14:0) | H+ + NADH + trans-Tetradec-2-enoyl-[acyl-carrier protein] -> Myristoyl-ACP (n-C14:0ACP) + NAD+ | cytosol | 1.3.1.9 | SEEE6211_RS42020 | -
3-oxoacyl-[acyl-carrier-protein] synthase (n-C16:0) | H+ + Malonyl-[acyl-carrier protein] + Myristoyl-ACP (n-C14:0ACP) -> 3-Oxohexadecanoyl-[acyl-carrier protein] + acyl carrier protein + CO2 | cytosol | 2.3.1.41 | (SEEE6211_RS28220 and SEEE6211_RS28200) or SEEE6211_RS31310 | -
3-oxoacyl-[acyl-carrier-protein] reductase (n-C16:0) | 3-Oxohexadecanoyl-[acyl-carrier protein] + H+ + NADPH <-> R-3-hydroxypalmitoyl-[acyl-carrier protein] + NADP+ | cytosol | 1.1.1.100 | SEEE6211_RS28210 | -
3-hydroxyacyl-[acyl-carrier-protein] dehydratase (n-C16:0) | R-3-hydroxypalmitoyl-[acyl-carrier protein] -> H2O + trans-Hexadec-2-enoyl-[acyl-carrier protein] | cytosol | 4.2.1.59 | - | -
enoyl-[acyl-carrier-protein] reductase (NADH) (n-C16:0) | H+ + NADH + trans-Hexadec-2-enoyl-[acyl-carrier protein] -> NAD+ + Palmitoyl-ACP (n-C16:0ACP) | cytosol | 1.3.1.9 | SEEE6211_RS42020 | -
3-oxoacyl-[acyl-carrier-protein] synthase (n-C18:0) | H+ + Malonyl-[acyl-carrier protein] + Palmitoyl-ACP (n-C16:0ACP) -> 3-Oxooctadecanoyl-[acyl-carrier protein] + acyl carrier protein + CO2 | cytosol | 2.3.1.41 | SEEE6211_RS28220 and SEEE6211_RS28200 | -
3-oxoacyl-[acyl-carrier-protein] reductase (n-C18:0) | 3-Oxooctadecanoyl-[acyl-carrier protein] + H+ + NADPH <-> (R)-3-Hydroxyoctadecanoyl-[acyl-carrier protein] + NADP+ | cytosol | 1.1.1.100 | SEEE6211_RS28210 | -
3-hydroxyacyl-[acyl-carrier-protein] dehydratase (n-C18:0) | (R)-3-Hydroxyoctadecanoyl-[acyl-carrier protein] -> H2O + trans-octadec-2-enoyl-[acyl-carrier protein] | cytosol | 4.2.1.59 | - | -
enoyl-[acyl-carrier-protein] reductase (NADH) (n-C18:0) | H+ + NADH + trans-octadec-2-enoyl-[acyl-carrier protein] -> NAD+ + Octadecanoyl-ACP (n-C18:0ACP) | cytosol | 1.3.1.9 | SEEE6211_RS42020 | -
3-oxoacyl-[acyl-carrier-protein] synthase (n-C10:0) | H+ + Malonyl-[acyl-carrier protein] + Octanoyl-ACP (n-C8:0ACP) -> 3-Oxodecanoyl-[acyl-carrier protein] + acyl carrier protein + CO2 | cytosol | 2.3.1.41 | (SEEE6211_RS28220 and SEEE6211_RS28200) or SEEE6211_RS31310 | -
3-oxoacyl-[acyl-carrier-protein] reductase (n-C10:0) | 3-Oxodecanoyl-[acyl-carrier protein] + H+ + NADPH <-> (R)-3-Hydroxydecanoyl-[acyl-carrier protein] + NADP+ | cytosol | 1.1.1.100 | SEEE6211_RS28210 | -
3-hydroxyacyl-[acyl-carrier-protein] dehydratase (n-C10:0) | (R)-3-Hydroxydecanoyl-[acyl-carrier protein] -> H2O + trans-Dec-2-enoyl-[acyl-carrier protein] | cytosol | 4.2.1.59 | - | -
enoyl-[acyl-carrier-protein] reductase (NADH) (n-C10:0) | H+ + NADH + trans-Dec-2-enoyl-[acyl-carrier protein] -> Decanoyl-ACP (n-C10:0ACP) + NAD+ | cytosol | 1.3.1.9 | SEEE6211_RS42020 | -
3-oxoacyl-[acyl-carrier-protein] synthase (n-C12:0) | Decanoyl-ACP (n-C10:0ACP) + H+ + Malonyl-[acyl-carrier protein] -> 3-Oxododecanoyl-[acyl-carrier protein] + acyl carrier protein + CO2 | cytosol | 2.3.1.41 | (SEEE6211_RS28220 and SEEE6211_RS28200) or SEEE6211_RS31310 | -
3-oxoacyl-[acyl-carrier-protein] reductase (n-C12:0) | 3-Oxododecanoyl-[acyl-carrier protein] + H+ + NADPH <-> (R)-3-Hydroxydodecanoyl-[acyl-carrier protein] + NADP+ | cytosol | 1.1.1.100 | SEEE6211_RS28210 | -
3-hydroxyacyl-[acyl-carrier-protein] dehydratase (n-C12:0) | (R)-3-Hydroxydodecanoyl-[acyl-carrier protein] -> H2O + trans-Dodec-2-enoyl-[acyl-carrier protein] | cytosol | 4.2.1.59 | - | -
enoyl-[acyl-carrier-protein] reductase (NADH) (n-C12:0) | H+ + NADH + trans-Dodec-2-enoyl-[acyl-carrier protein] -> Dodecanoyl-ACP (n-C12:0ACP) + NAD+ | cytosol | 1.3.1.9 | SEEE6211_RS42020 | -
10-methyl-dodecanoyl-ACPmalonyl-[acyl-carrier-protein] C-acyltransferase (decarboxylating) | 10-methyl-dodecanoyl-ACP + H+ + Malonyl-[acyl-carrier protein] -> 12-methyl-3-oxo-tetra-decanoyl-ACP + acyl carrier protein + CO2 | cytosol | 2.3.1.41 | SEEE6211_RS28200 and SEEE6211_RS28220 | -
12-methyl-3-oxo-tetra-decanoyl-ACPNADP+ oxidoreductase | 12-methyl-3-oxo-tetra-decanoyl-ACP + H+ + NADPH <-> 12-methyl-3-hydroxy-tetra-decanoyl-ACP + NADP+ | cytosol | 1.1.1.100 | SEEE6211_RS28210 | -
12-methyl-3-hydroxy-tetra-decanoyl-ACP hydro-lyase | 12-methyl-3-hydroxy-tetra-decanoyl-ACP -> 12-methyl-trans-tetra-dec-2-enoyl-ACP + H2O | cytosol | 4.2.1.59 | - | -
12-methyl-trans-tetra-dec-2-enoyl-ACPNAD+ oxidoreductase (A-specific) | 12-methyl-trans-tetra-dec-2-enoyl-ACP + H+ + NADH -> 12-methyl-tetra-decanoyl-ACP + NAD+ | cytosol | 1.3.1.9 | SEEE6211_RS42020 | -
12-methyl-tetra-decanoyl-ACPmalonyl-[acyl-carrier-protein] C-acyltransferase (decarboxylating) | 12-methyl-tetra-decanoyl-ACP + H+ + Malonyl-[acyl-carrier protein] -> 14-methyl-3-oxo-hexa-decanoyl-ACP + acyl carrier protein + CO2 | cytosol | 2.3.1.41 | SEEE6211_RS28220 and SEEE6211_RS28200 | -
14-methyl-3-oxo-hexa-decanoyl-ACPNADP+ oxidoreductase | 14-methyl-3-oxo-hexa-decanoyl-ACP + H+ + NADPH <-> 14-methyl-3-hydroxy-hexa-decanoyl-ACP + NADP+ | cytosol | 1.1.1.100 | SEEE6211_RS28210 | -
14-methyl-3-hydroxy-hexa-decanoyl-ACP hydro-lyase | 14-methyl-3-hydroxy-hexa-decanoyl-ACP -> 14-methyl-trans-hexa-dec-2-enoyl-ACP + H2O | cytosol | 4.2.1.59 | - | -
14-methyl-trans-hexa-dec-2-enoyl-ACPNAD+ oxidoreductase (A-specific) | 14-methyl-trans-hexa-dec-2-enoyl-ACP + H+ + NADH -> 14-methyl-hexa-decanoyl-ACP + NAD+ | cytosol | 1.3.1.9 | SEEE6211_RS42020 | -
11-methyl-dodecanoyl-ACPmalonyl-[acyl-carrier-protein] C-acyltransferase (decarboxylating) | 11-methyl-dodecanoyl-ACP + H+ + Malonyl-[acyl-carrier protein] -> 13-methyl-3-oxo-tetra-decanoyl-ACP + acyl carrier protein + CO2 | cytosol | 2.3.1.41 | SEEE6211_RS28200 and SEEE6211_RS28220 | -
13-methyl-3-oxo-tetra-decanoyl-ACPNADP+ oxidoreductase | 13-methyl-3-oxo-tetra-decanoyl-ACP + H+ + NADPH <-> 13-methyl-3-hydroxy-tetra-decanoyl-ACP + NADP+ | cytosol | 1.1.1.100 | SEEE6211_RS28210 | -
13-methyl-3-hydroxy-tetra-decanoyl-ACP hydro-lyase | 13-methyl-3-hydroxy-tetra-decanoyl-ACP -> 13-methyl-trans-tetra-dec-2-enoyl-ACP + H2O | cytosol | 4.2.1.59 | - | -
13-methyl-trans-tetra-dec-2-enoyl-ACPNAD+ oxidoreductase (A-specific) | 13-methyl-trans-tetra-dec-2-enoyl-ACP + H+ + NADH -> 13-methyl-tetra-decanoyl-ACP + NAD+ | cytosol | 1.3.1.9 | SEEE6211_RS42020 | -
13-methyl-tetra-decanoyl-ACPmalonyl-[acyl-carrier-protein] C-acyltransferase (decarboxylating) | 13-methyl-tetra-decanoyl-ACP + H+ + Malonyl-[acyl-carrier protein] -> 15-methyl-3-oxo-hexa-decanoyl-ACP + acyl carrier protein + CO2 | cytosol | 2.3.1.41 | SEEE6211_RS28200 and SEEE6211_RS28220 | -
15-methyl-3-oxo-hexa-decanoyl-ACPNADP+ oxidoreductase | 15-methyl-3-oxo-hexa-decanoyl-ACP + H+ + NADPH <-> 15-methyl-3-hydroxy-hexa-decanoyl-ACP + NADP+ | cytosol | 1.1.1.100 | SEEE6211_RS28210 | -
15-methyl-3-hydroxy-hexa-decanoyl-ACP hydro-lyase | 15-methyl-3-hydroxy-hexa-decanoyl-ACP -> 15-methyl-trans-hexa-dec-2-enoyl-ACP + H2O | cytosol | 4.2.1.59 | - | -
15-methyl-trans-hexa-dec-2-enoyl-ACPNAD+ oxidoreductase (A-specific) | 15-methyl-trans-hexa-dec-2-enoyl-ACP + H+ + NADH -> 15-methyl-hexa-decanoyl-ACP + NAD+ | cytosol | 1.3.1.9 | SEEE6211_RS42020 | -
12-methyl-tridecanoyl-ACPmalonyl-[acyl-carrier-protein] C-acyltransferase (decarboxylating) | 12-methyl-tridecanoyl-ACP + H+ + Malonyl-[acyl-carrier protein] -> 14-methyl-3-oxo-pentadecanoyl-ACP + acyl carrier protein + CO2 | cytosol | 2.3.1.41 | SEEE6211_RS28200 and SEEE6211_RS28220 | -
14-methyl-3-oxo-pentadecanoyl-ACPNADP+ oxidoreductase | 14-methyl-3-oxo-pentadecanoyl-ACP + H+ + NADPH <-> 14-methyl-3-hydroxy-pentadecanoyl-ACP + NADP+ | cytosol | 1.1.1.100 | SEEE6211_RS28210 | -
2-methylpropionyl-ACPmalonyl-[acyl-carrier-protein] C-acyltransferase (decarboxylating) | 2-methylpropionyl-ACP,isobutyryl-ACP + H+ + Malonyl-[acyl-carrier protein] -> 4-methyl-3-oxo-pentanoyl-ACP + acyl carrier protein + CO2 | cytosol | 2.3.1.41 | SEEE6211_RS28200 and SEEE6211_RS28220 | -
4-methyl-3-oxo-pentanoyl-ACPNADP+ oxidoreductase | 4-methyl-3-oxo-pentanoyl-ACP + H+ + NADPH <-> 4-methyl-3-hydroxy-pentanoyl-ACP + NADP+ | cytosol | 1.1.1.100 | SEEE6211_RS28210 | -
3-methylbutanoyl-ACPmalonyl-[acyl-carrier-protein] C-acyltransferase (decarboxylating) | 3-methylbutanoyl-ACP,isovaleryl-ACP + H+ + Malonyl-[acyl-carrier protein] -> 5-methyl-3-oxo-hexanoyl-ACP + acyl carrier protein + CO2 | cytosol | 2.3.1.41 | SEEE6211_RS28220 and SEEE6211_RS28200 | -
5-methyl-3-oxo-hexanoyl-ACPNADP+ oxidoreductase | 5-methyl-3-oxo-hexanoyl-ACP + H+ + NADPH <-> 5-methyl-3-hydroxy-hexanoyl-ACP + NADP+ | cytosol | 1.1.1.100 | SEEE6211_RS28210 | -
5-methyl-3-hydroxy-hexanoyl-ACP hydro-lyase | 5-methyl-3-hydroxy-hexanoyl-ACP -> 5-methyl-trans-hex-2-enoyl-ACP + H2O | cytosol | 4.2.1.59 | - | -
5-methyl-trans-hex-2-enoyl-ACPNAD+ oxidoreductase (A-specific) | 5-methyl-trans-hex-2-enoyl-ACP + H+ + NADH -> 5-methyl-hexanoyl-ACP + NAD+ | cytosol | 1.3.1.9 | SEEE6211_RS42020 | -
5-methyl-hexanoyl-ACPmalonyl-[acyl-carrier-protein] C-acyltransferase (decarboxylating) | 5-methyl-hexanoyl-ACP + H+ + Malonyl-[acyl-carrier protein] -> 7-methyl-3-oxo-octanoyl-ACP + acyl carrier protein + CO2 | cytosol | 2.3.1.41 | SEEE6211_RS28200 and SEEE6211_RS28220 | -
7-methyl-3-oxo-octanoyl-ACPNADP+ oxidoreductase | 7-methyl-3-oxo-octanoyl-ACP + H+ + NADPH <-> 7-methyl-3-hydroxy-octanoyl-ACP + NADP+ | cytosol | 1.1.1.100 | SEEE6211_RS28210 | -
7-methyl-3-hydroxy-octanoyl-ACP hydro-lyase | 7-methyl-3-hydroxy-octanoyl-ACP -> 7-methyl-trans-oct-2-enoyl-ACP + H2O | cytosol | 4.2.1.59 | - | -
7-methyl-trans-oct-2-enoyl-ACPNAD+ oxidoreductase (A-specific) | 7-methyl-trans-oct-2-enoyl-ACP + H+ + NADH -> 7-methyl-octanoyl-ACP + NAD+ | cytosol | 1.3.1.9 | SEEE6211_RS42020 | -
7-methyl-octanoyl-ACPmalonyl-[acyl-carrier-protein] C-acyltransferase (decarboxylating) | 7-methyl-octanoyl-ACP + H+ + Malonyl-[acyl-carrier protein] -> 9-methyl-3-oxo-decanoyl-ACP + acyl carrier protein + CO2 | cytosol | 2.3.1.41 | SEEE6211_RS28200 and SEEE6211_RS28220 | -
9-methyl-3-oxo-decanoyl-ACPNADP+ oxidoreductase | 9-methyl-3-oxo-decanoyl-ACP + H+ + NADPH <-> 9-methyl-3-hydroxy-decanoyl-ACP + NADP+ | cytosol | 1.1.1.100 | SEEE6211_RS28210 | -
9-methyl-3-hydroxy-decanoyl-ACP hydro-lyase | 9-methyl-3-hydroxy-decanoyl-ACP -> 9-methyl-trans-dec-2-enoyl-ACP + H2O | cytosol | 4.2.1.59 | - | -
9-methyl-trans-dec-2-enoyl-ACPNAD+ oxidoreductase (A-specific) | 9-methyl-trans-dec-2-enoyl-ACP + H+ + NADH -> 9-methyl-decanoyl-ACP + NAD+ | cytosol | 1.3.1.9 | SEEE6211_RS42020 | -
9-methyl-decanoyl-ACPmalonyl-[acyl-carrier-protein] C-acyltransferase (decarboxylating) | 9-methyl-decanoyl-ACP + H+ + Malonyl-[acyl-carrier protein] -> 11-methyl-3-oxo-dodecanoyl-ACP + acyl carrier protein + CO2 | cytosol | 2.3.1.41 | SEEE6211_RS28200 and SEEE6211_RS28220 | -
11-methyl-3-oxo-dodecanoyl-ACPNADP+ oxidoreductase | 11-methyl-3-oxo-dodecanoyl-ACP + H+ + NADPH <-> 11-methyl-3-hydroxy-dodecanoyl-ACP + NADP+ | cytosol | 1.1.1.100 | SEEE6211_RS28210 | -
11-methyl-3-hydroxy-dodecanoyl-ACP hydro-lyase | 11-methyl-3-hydroxy-dodecanoyl-ACP -> 11-methyl-trans-dodec-2-enoyl-ACP + H2O | cytosol | 4.2.1.59 | - | -
11-methyl-trans-dodec-2-enoyl-ACPNAD+ oxidoreductase (A-specific) | 11-methyl-trans-dodec-2-enoyl-ACP + H+ + NADH -> 11-methyl-dodecanoyl-ACP + NAD+ | cytosol | 1.3.1.9 | SEEE6211_RS42020 | -
4-methyl-3-oxo-hexanoyl-ACPmalonyl-[acyl-carrier-protein] C-acyltransferase (decarboxylating) | 2-methylbutanoyl-ACP,2-methylbutyryl-ACP + H+ + Malonyl-[acyl-carrier protein] -> 4-methyl-3-oxo-hexanoyl-ACP + acyl carrier protein + CO2 | cytosol | 2.3.1.41 | SEEE6211_RS28220 and SEEE6211_RS28200 | -
4-methyl-3-oxo-hexanoyl-ACPNADP+ oxidoreductase | 4-methyl-3-oxo-hexanoyl-ACP + H+ + NADPH <-> 4-methyl-3-hydroxy-hexanoyl-ACP + NADP+ | cytosol | 1.1.1.100 | SEEE6211_RS28210 | -
4-methyl-3-hydroxy-hexanoyl-ACP hydro-lyase | 4-methyl-3-hydroxy-hexanoyl-ACP -> 4-methyl-trans-hex-2-enoyl-ACP + H2O | cytosol | 4.2.1.59 | - | -
4-methyl-trans-hex-2-enoyl-ACPNAD+ oxidoreductase (A-specific) | 4-methyl-trans-hex-2-enoyl-ACP + H+ + NADH -> 4-methyl-hexanoyl-ACP + NAD+ | cytosol | 1.3.1.9 | SEEE6211_RS42020 | -
4-methyl-hexanoyl-ACPmalonyl-[acyl-carrier-protein] C-acyltransferase (decarboxylating) | 4-methyl-hexanoyl-ACP + H+ + Malonyl-[acyl-carrier protein] -> 6-methyl-3-oxo-octanoyl-ACP + acyl carrier protein + CO2 | cytosol | 2.3.1.41 | SEEE6211_RS28220 and SEEE6211_RS28200 | -
6-methyl-3-oxo-octanoyl-ACPNADP+ oxidoreductase | 6-methyl-3-oxo-octanoyl-ACP + H+ + NADPH <-> 6-methyl-3-hydroxy-octanoyl-ACP + NADP+ | cytosol | 1.1.1.100 | SEEE6211_RS28210 | -
6-methyl-3-hydroxy-octanoyl-ACP hydro-lyase | 6-methyl-3-hydroxy-octanoyl-ACP -> 6-methyl-trans-oct-2-enoyl-ACP + H2O | cytosol | 4.2.1.59 | - | -
6-methyl-trans-oct-2-enoyl-ACPNAD+ oxidoreductase (A-specific) | 6-methyl-trans-oct-2-enoyl-ACP + H+ + NADH -> 6-methyl-octanoyl-ACP + NAD+ | cytosol | 1.3.1.9 | SEEE6211_RS42020 | -
6-methyl-octanoyl-ACPmalonyl-[acyl-carrier-protein] C-acyltransferase (decarboxylating) | 6-methyl-octanoyl-ACP + H+ + Malonyl-[acyl-carrier protein] -> 8-methyl-3-oxo-decanoyl-ACP + acyl carrier protein + CO2 | cytosol | 2.3.1.41 | SEEE6211_RS28200 and SEEE6211_RS28220 | -
8-methyl-3-oxo-decanoyl-ACPNADP+ oxidoreductase | 8-methyl-3-oxo-decanoyl-ACP + H+ + NADPH <-> 8-methyl-3-hydroxy-decanoyl-ACP + NADP+ | cytosol | 1.1.1.100 | SEEE6211_RS28210 | -
8-methyl-3-hydroxy-decanoyl-ACP hydro-lyase | 8-methyl-3-hydroxy-decanoyl-ACP -> 8-methyl-trans-dec-2-enoyl-ACP + H2O | cytosol | 4.2.1.59 | - | -
8-methyl-trans-dec-2-enoyl-ACPNAD+ oxidoreductase (A-specific) | 8-methyl-trans-dec-2-enoyl-ACP + H+ + NADH -> 8-methyl-decanoyl-ACP + NAD+ | cytosol | 1.3.1.9 | SEEE6211_RS42020 | -
8-methyl-decanoyl-ACPmalonyl-[acyl-carrier-protein] C-acyltransferase (decarboxylating) | 8-methyl-decanoyl-ACP + H+ + Malonyl-[acyl-carrier protein] -> 10-methyl-3-oxo-dodecanoyl-ACP + acyl carrier protein + CO2 | cytosol | 2.3.1.41 | SEEE6211_RS28200 and SEEE6211_RS28220 | -
10-methyl-3-oxo-dodecanoyl-ACPNADP+ oxidoreductase | 10-methyl-3-oxo-dodecanoyl-ACP + H+ + NADPH <-> 10-methyl-3-hydroxy-dodecanoyl-ACP + NADP+ | cytosol | 1.1.1.100 | SEEE6211_RS28210 | -
10-methyl-3-hydroxy-dodecanoyl-ACP hydro-lyase | 10-methyl-3-hydroxy-dodecanoyl-ACP -> 10-methyl-trans-dodec-2-enoyl-ACP + H2O | cytosol | 4.2.1.59 | - | -
10-methyl-trans-dodec-2-enoyl-ACPNAD+ oxidoreductase (A-specific) | 10-methyl-trans-dodec-2-enoyl-ACP + H+ + NADH -> 10-methyl-dodecanoyl-ACP + NAD+ | cytosol | 1.3.1.9 | SEEE6211_RS42020 | -
4-methyl-pentanoyl-ACPmalonyl-[acyl-carrier-protein] C-acyltransferase (decarboxylating) | 4-methyl-pentanoyl-ACP + H+ + Malonyl-[acyl-carrier protein] -> 6-methyl-3-oxo-heptanoyl-ACP + acyl carrier protein + CO2 | cytosol | 2.3.1.41 | SEEE6211_RS28200 and SEEE6211_RS28220 | -
6-methyl-3-oxo-heptanoyl-ACPNADP+ oxidoreductase | 6-methyl-3-oxo-heptanoyl-ACP + H+ + NADPH <-> 6-methyl-3-hydroxy-heptanoyl-ACP + NADP+ | cytosol | 1.1.1.100 | SEEE6211_RS28210 | -
3-oxoacyl-[acyl-carrier-protein] synthase (n-C6:0) | Butyryl-ACP (n-C4:0ACP) + H+ + Malonyl-[acyl-carrier protein] -> 3-Oxohexanoyl-[acyl-carrier protein] + acyl carrier protein + CO2 | cytosol | 2.3.1.41 | (SEEE6211_RS28200 and SEEE6211_RS28220) or SEEE6211_RS31310 | -
3-oxoacyl-[acyl-carrier-protein] reductase (n-C6:0) | 3-Oxohexanoyl-[acyl-carrier protein] + H+ + NADPH <-> (R)-3-Hydroxyhexanoyl-[acyl-carrier protein] + NADP+ | cytosol | 1.1.1.100 | SEEE6211_RS28210 | -
3-hydroxyacyl-[acyl-carrier-protein] dehydratase (n-C6:0) | (R)-3-Hydroxyhexanoyl-[acyl-carrier protein] -> H2O + trans-Hex-2-enoyl-[acyl-carrier protein] | cytosol | 4.2.1.59 | - | -
enoyl-[acyl-carrier-protein] reductase (NADH) (n-C6:0) | H+ + NADH + trans-Hex-2-enoyl-[acyl-carrier protein] -> Hexanoyl-ACP (n-C6:0ACP) + NAD+ | cytosol | 1.3.1.9 | SEEE6211_RS42020 | -
3-oxoacyl-[acyl-carrier-protein] synthase (n-C8:0) | H+ + Hexanoyl-ACP (n-C6:0ACP) + Malonyl-[acyl-carrier protein] -> 3-Oxooctanoyl-[acyl-carrier protein] + acyl carrier protein + CO2 | cytosol | 2.3.1.41 | (SEEE6211_RS28200 and SEEE6211_RS28220) or SEEE6211_RS31310 | -
3-oxoacyl-[acyl-carrier-protein] reductase (n-C8:0) | 3-Oxooctanoyl-[acyl-carrier protein] + H+ + NADPH <-> (R)-3-Hydroxyoctanoyl-[acyl-carrier protein] + NADP+ | cytosol | 1.1.1.100 | SEEE6211_RS28210 | -
3-hydroxyacyl-[acyl-carrier-protein] dehydratase (n-C8:0) | (R)-3-Hydroxyoctanoyl-[acyl-carrier protein] -> H2O + trans-Oct-2-enoyl-[acyl-carrier protein] | cytosol | 4.2.1.59 | - | -
enoyl-[acyl-carrier-protein] reductase (NADH) (n-C8:0) | H+ + NADH + trans-Oct-2-enoyl-[acyl-carrier protein] -> NAD+ + Octanoyl-ACP (n-C8:0ACP) | cytosol | 1.3.1.9 | SEEE6211_RS42020 | -
6-methyl-heptanoyl-ACPmalonyl-[acyl-carrier-protein] C-acyltransferase (decarboxylating) | 6-methyl-heptanoyl-ACP + H+ + Malonyl-[acyl-carrier protein] -> 8-methyl-3-oxo-nonanoyl-ACP + acyl carrier protein + CO2 | cytosol | 2.3.1.41 | SEEE6211_RS28200 and SEEE6211_RS28220 | -
8-methyl-3-oxo-nonanoyl-ACPNADP+ oxidoreductase | 8-methyl-3-oxo-nonanoyl-ACP + H+ + NADPH <-> 8-methyl-3-hydroxy-nonanoyl-ACP + NADP+ | cytosol | 1.1.1.100 | SEEE6211_RS28210 | -
8-methyl-nonanoyl-ACPmalonyl-[acyl-carrier-protein] C-acyltransferase (decarboxylating) | 8-methyl-nonanoyl-ACP + H+ + Malonyl-[acyl-carrier protein] -> 10-methyl-3-oxo-undecanoyl-ACP + acyl carrier protein + CO2 | cytosol | 2.3.1.41 | SEEE6211_RS28200 and SEEE6211_RS28220 | -
10-methyl-3-oxo-undecanoyl-ACPNADP+ oxidoreductase | 10-methyl-3-oxo-undecanoyl-ACP + H+ + NADPH <-> 10-methyl-3-hydroxy-undecanoyl-ACP + NADP+ | cytosol | 1.1.1.100 | SEEE6211_RS28210 | -
beta-ketoacyl-ACP synthase | Acetyl-ACP + H+ + Malonyl-[acyl-carrier protein] -> acyl carrier protein + Acetoacetyl-ACP + CO2 | cytosol | 2.3.1.41 | (SEEE6211_RS28200 and SEEE6211_RS28220) or SEEE6211_RS31310 | -
3-oxoacyl-[acyl-carrier-protein] reductase (n-C4:0) | Acetoacetyl-ACP + H+ + NADPH <-> (3R)-3-Hydroxyacyl-[acyl-carrier protein] + NADP+ | cytosol | 1.1.1.100 | SEEE6211_RS28210 | -
3-hydroxyacyl-[acyl-carrier-protein] dehydratase (n-C4:0) | (3R)-3-Hydroxyacyl-[acyl-carrier protein] -> But-2-enoyl-[acyl-carrier protein] + H2O | cytosol | 4.2.1.59 | - | -
enoyl-[acyl-carrier-protein] reductase (NADH) (n-C4:0) | But-2-enoyl-[acyl-carrier protein] + H+ + NADH -> Butyryl-ACP (n-C4:0ACP) + NAD+ | cytosol | 1.3.1.9 | SEEE6211_RS42020 | -
12-methyl-trans-tridec-2-enoyl-ACPNAD+ oxidoreductase (A-specific) | 12-methyl-trans-tridec-2-enoyl-ACP + H+ + NADH -> 12-methyl-tridecanoyl-ACP + NAD+ | cytosol | 1.3.1.9 | SEEE6211_RS42020 | -
14-methyl-trans-pentadec-2-enoyl-ACPNAD+ oxidoreductase (A-specific) | 14-methyl-trans-pentadec-2-enoyl-ACP + H+ + NADH -> 14-methyl-pentadecanoyl-ACP + NAD+ | cytosol | 1.3.1.9 | SEEE6211_RS42020 | -
4-methyl-trans-pent-2-enoyl-ACPNAD+ oxidoreductase (A-specific) | 4-methyl-trans-pent-2-enoyl-ACP + H+ + NADH -> 4-methyl-pentanoyl-ACP + NAD+ | cytosol | 1.3.1.9 | SEEE6211_RS42020 | -
6-methyl-trans-hept-2-enoyl-ACPNAD+ oxidoreductase (A-specific) | 6-methyl-trans-hept-2-enoyl-ACP + H+ + NADH -> 6-methyl-heptanoyl-ACP + NAD+ | cytosol | 1.3.1.9 | SEEE6211_RS42020 | -
8-methyl-trans-non-2-enoyl-ACPNAD+ oxidoreductase (A-specific) | 8-methyl-trans-non-2-enoyl-ACP + H+ + NADH -> 8-methyl-nonanoyl-ACP + NAD+ | cytosol | 1.3.1.9 | SEEE6211_RS42020 | -
3-hydroxyacyl-CoA dehydratase (3-hydroxyisobutyryl-CoA) | 2-Methylprop-2-enoyl-CoA + H2O -> (S)-3-Hydroxyisobutyryl-CoA | cytosol | 4.2.1.17 | SEEE6211_RS37855 or SEEE6211_RS31360 | -
2-Methylprop-2-enoyl-CoA (2-Methylbut-2-enoyl-CoA) | 2-methylcrotonoyl-CoA(4-) + H2O <-> (2S,3S)-3-hydroxy-2-methylbutanoyl-CoA(4-) | cytosol | 4.2.1.17 | SEEE6211_RS37855 or SEEE6211_RS31360 | -
3-hydroxyacyl-CoA dehydrogenase (2-Methylacetoacetyl-CoA) | (2S,3S)-3-hydroxy-2-methylbutanoyl-CoA(4-) + NAD+ <-> 2-methylacetoacetyl-CoA(4-) + H+ + NADH | cytosol | 1.1.1.35 | unknown gene and (SEEE6211_RS37855 or SEEE6211_RS31360) | -
Fatty-Acid- Coenzyme A Ligase (Tetradecanoate) | ATP + CoA + tetradecanoate (n-C14:0) -> AMP + Diphosphate + Tetradecanoyl-CoA (n-C14:0CoA) | cytosol | 6.2.1.3 | SEEE6211_RS33820 | -
C160 Fatty Acid Activation | ATP + CoA + Hexadecanoate (n-C16:0) -> AMP + Palmitoyl-CoA (n-C16:0CoA) + Diphosphate | cytosol | 6.2.1.3 | SEEE6211_RS33820 | -
Fatty-Acid- Coenzyme A Ligase (Hexadecenoate) | ATP + CoA + Hexadecenoate (n-C16:1) <-> AMP + Hexadecenoyl-CoA (n-C16:1CoA) + Diphosphate | cytosol | - | SEEE6211_RS33820 | -
C180 Fatty Acid Activation | ATP + CoA + octadecanoate (n-C18:0) -> AMP + Diphosphate + Stearoyl-CoA (n-C18:0CoA) | cytosol | 6.2.1.3 | SEEE6211_RS33820 | -
C181 Fatty Acid Activation | ATP + CoA + octadecenoate (n-C18:1) -> AMP + Octadecenoyl-CoA (n-C18:1CoA) + Diphosphate | cytosol | 6.2.1.3 | SEEE6211_RS33820 | -
fatty-acid--CoA ligase (ANTEISO15) | ATP + CoA + Fatty acid (Anteiso-C15:0) <-> fa4coa,Anteiso-C15:0 CoA Anteisopentadecanoyl-CoA + AMP + Diphosphate | cytosol | 6.2.1.3 | SEEE6211_RS33820 | -
fatty-acid--CoA ligase (ANTEISO17) | ATP + CoA + Fatty acid (Anteiso-C17:0) <-> fa12coa,Anteiso-C17:0 CoA Anteisoheptadecanoyl-CoA + AMP + Diphosphate | cytosol | 6.2.1.3 | SEEE6211_RS33820 | -
fatty-acid--CoA ligase (ISO14) | ATP + CoA + Fatty acid (Iso-C14:0) <-> AMP + fa1coa,Iso-C14:0 CoA Isotetradecanoyl-CoA + Diphosphate | cytosol | 6.2.1.3 | SEEE6211_RS33820 | -
fatty-acid--CoA ligase (ISO15) | ATP + CoA + Fatty acid (Iso-C15:0) <-> AMP + fa3coa,Iso-C15:0 CoA Isopentadecanoyl-CoA + Diphosphate | cytosol | 6.2.1.3 | SEEE6211_RS33820 | -
fatty-acid--CoA ligase (ISO16) | ATP + CoA + Fatty acid (iso-C16:0) <-> AMP + fa6coa,Iso-C16:0 CoA Isohexadecanoyl-CoA + Diphosphate | cytosol | 6.2.1.3 | SEEE6211_RS33820 | -
fatty-acid--CoA ligase (ISO17) | ATP + CoA + Fatty acid (Iso-C17:0) <-> AMP + fa11coa, Iso-C17:0 CoA Isoheptadecanoyl-CoA + Diphosphate | cytosol | 6.2.1.3 | SEEE6211_RS33820 | -
3-hydroxyacyl-CoA dehydrogenase (acetoacetyl-CoA) | Acetoacetyl-CoA + H+ + NADH <-> (S)-3-hydroxybutanoyl-CoA(4-) + NAD+ | cytosol | 1.1.1.35 | (SEEE6211_RS37855 or SEEE6211_RS31360) and unknown gene | -
3-hydroxyacyl-CoA dehydratase (3-hydroxybutanoyl-CoA) | (S)-3-hydroxybutanoyl-CoA(4-) <-> crotonoyl-CoA(4-) + H2O | cytosol | 4.2.1.17 | SEEE6211_RS31360 or SEEE6211_RS37855 | -
3-hydroxyacyl-CoA dehydrogenase (3-oxohexanoyl-CoA) | 3-Oxohexanoyl-CoA + H+ + NADH <-> (S)-3-Hydroxyhexanoyl-CoA + NAD+ | cytosol | 1.1.1.35 | (SEEE6211_RS37855 or SEEE6211_RS31360) and unknown gene | -
3-hydroxyacyl-CoA dehydrogenase (3-oxooctanoyl-CoA) | 3-Oxooctanoyl-CoA + H+ + NADH <-> (S)-3-Hydroxyoctanoyl-CoA + NAD+ | cytosol | 1.1.1.35 | unknown gene and (SEEE6211_RS31360 or SEEE6211_RS37855) | -
3-hydroxyacyl-CoA dehydratase (3-hydroxyoctanoyl-CoA) | (S)-3-Hydroxyoctanoyl-CoA <-> H2O + trans-Oct-2-enoyl-CoA | cytosol | 4.2.1.17 | SEEE6211_RS31360 or SEEE6211_RS37855 | -
3-hydroxyacyl-CoA dehydrogenase (3-oxodecanoyl-CoA) | 3-Oxodecanoyl-CoA + H+ + NADH <-> (S)-3-Hydroxydecanoyl-CoA + NAD+ | cytosol | 1.1.1.35 | unknown gene and (SEEE6211_RS31360 or SEEE6211_RS37855) | -
3-hydroxyacyl-CoA dehydratase (3-hydroxydecanoyl-CoA) | (S)-3-Hydroxydecanoyl-CoA <-> trans-Dec-2-enoyl-CoA + H2O | cytosol | 4.2.1.17 | SEEE6211_RS37855 or SEEE6211_RS31360 | -
3-hydroxyacyl-CoA dehydrogenase (3-oxododecanoyl-CoA) | 3-Oxododecanoyl-CoA + H+ + NADH <-> (S)-3-Hydroxydodecanoyl-CoA + NAD+ | cytosol | 1.1.1.35 | unknown gene and (SEEE6211_RS37855 or SEEE6211_RS31360) | -
3-hydroxyacyl-CoA dehydratase (3-hydroxydodecanoyl-CoA) | (S)-3-Hydroxydodecanoyl-CoA <-> trans-Dodec-2-enoyl-CoA + H2O | cytosol | 4.2.1.17 | SEEE6211_RS31360 or SEEE6211_RS37855 | -
3-hydroxyacyl-CoA dehydrogenase (3-oxotetradecanoyl-CoA) | 3-Oxotetradecanoyl-CoA + H+ + NADH <-> (S)-3-Hydroxytetradecanoyl-CoA + NAD+ | cytosol | 1.1.1.35 | (SEEE6211_RS37855 or SEEE6211_RS31360) and unknown gene | -
3-hydroxyacyl-CoA dehydratase (3-hydroxytetradecanoyl-CoA) | (S)-3-Hydroxytetradecanoyl-CoA <-> H2O + trans-Tetradec-2-enoyl-CoA | cytosol | 4.2.1.17 | SEEE6211_RS31360 or SEEE6211_RS37855 | -
3-hydroxyacyl-CoA dehydrogenase (3-oxohexadecanoyl-CoA) | 3-oxopalmitoyl-CoA(4-) + H+ + NADH <-> (S)-3-Hydroxyhexadecanoyl-CoA + NAD+ | cytosol | 1.1.1.35 | (SEEE6211_RS31360 or SEEE6211_RS37855) and unknown gene | -
3-hydroxyacyl-CoA dehydratase (3-hydroxyhexadecanoyl-CoA) | (S)-3-Hydroxyhexadecanoyl-CoA <-> H2O + trans-Hexadec-2-enoyl-CoA | cytosol | 4.2.1.17 | SEEE6211_RS31360 or SEEE6211_RS37855 | -
3-hydroxyadipyl-CoA dehydrogenase (NADH) | (3S)-3-Hydroxyadipyl-CoA + NAD+ -> H+ + NADH + 3-Oxoadipyl-CoA | cytosol | 1.1.1.35 | unknown gene and (SEEE6211_RS37855 or SEEE6211_RS31360) | -